AGORA2 Escherichia coli 96 0107: Vitamin B2 metabolism
Organism: Escherichia coli 96 0107
15 reactions and 20 genes.

1. 3,4-Dihydroxy-2-butanone-4-phosphate synthase, EC 4.1.99.12
   D-ribulose 5-phosphate(2-) → 3,4-dihydroxy-2-butanone 4-phosphate + Formate + H+  (cytosol)
   Genes: 1005415.3.3888_6.peg

2. riboflavin synthase, EC 2.5.1.9
   4-(1-D-Ribitylamino)-5-aminouracil + 3,4-dihydroxy-2-butanone 4-phosphate → 6,7-Dimethyl-8-(1-D-ribityl)lumazine + 2 H2O + phosphate  (cytosol)
   Genes: 1005415.3.655_8.peg

3. riboflavin synthase, EC 2.5.1.9
   2 6,7-Dimethyl-8-(1-D-ribityl)lumazine → 4-(1-D-Ribitylamino)-5-aminouracil + Riboflavin  (cytosol)
   Genes: 1005415.3.2287_10.peg

4. Riboflavin Kinase, EC 2.7.1.26
   ATP + Riboflavin → ADP + FMN + H+  (cytosol)
   Genes: 1005415.3.243_19_17.peg

5. Acid Phosphatase (FMN), EC 3.1.3.2
   FMN + H2O → phosphate + Riboflavin  (cytosol)
   Genes: WP_000985542.1 or WP_000114286.1

6. FMN Adenylyltransferase, EC 2.7.7.2
   ATP + FMN + H+ → FAD + Diphosphate  (cytosol)
   Genes: 1005415.3.243_19_17.peg

7. FMN reductase, EC 1.5.1.29
   FMN + H+ + NADH → Reduced FMN + NAD+  (cytosol)
   Genes: WP_001028088.1 or BD89_RS18545

8. diaminohydroxyphosphoribosylaminopryrimidine deaminase (25drapp), EC 3.5.4.26
   2,5-Diamino-6-(ribosylamino)-4-(3H)-pyrimidinone 5-phosphate + H2O + H+ → 5-Amino-6-(5-phosphoribosylamino)uracil + Ammonium  (cytosol)
   Genes: 1005415.3.654_2_5.peg

9. 5-amino-6-(5-phosphoribosylamino)uracil reductase, EC 1.1.1.193
   5-Amino-6-(5-phosphoribosylamino)uracil + H+ + NADPH → 5-Amino-6-(5-phosphoribitylamino)uracil + NADP+  (cytosol)
   Genes: 1005415.3.654_2_5.peg

10. pyrimidine phosphatase, EC 3.1.3.-
   5-Amino-6-(5-phosphoribitylamino)uracil + H2O → 4-(1-D-Ribitylamino)-5-aminouracil + phosphate  (cytosol)
   Genes: WP_001302045.1

11. Ferroxidase, EC 1.16.3.1
   4 Fe2+ + 4 H+ + O2 → 4 Fe3+ + 2 H2O  (cytosol)
   Genes: BD89_RS19185

12. GTP cyclohydrolase II, EC 3.5.4.25
   GTP + 3 H2O → 2,5-Diamino-6-hydroxy-4-(5-phosphoribosylamino)-pyrimidine + Formate + 2 H+ + Diphosphate  (cytosol)
   Genes: 1005415.3.1888.peg

13. diaminohydroxyphosphoribosylaminopyrimidine deaminase, EC 3.5.4.26
   2,5-Diamino-6-hydroxy-4-(5-phosphoribosylamino)-pyrimidine + H2O + H+ → 5-Amino-6-(5-phosphoribosylamino)uracil + Ammonium  (cytosol)
   Genes: (BD89_RS21295 and BD89_RS21295) or (BD89_RS07100 or WP_010917852.1)

14. GTP diphosphokinase, EC 2.7.6.5
   ATP + GTP → AMP + Guanosine 3-diphosphate 5-triphosphate + H+  (cytosol)
   Genes: BD89_RS07630 or BD89_RS03320 or WP_000226815.1

15. 5-Nucleotidase (dTMP), EC 3.1.3.35, 3.1.3.5, 3.1.3.89
   H2O + NMN → phosphate + N-Ribosylnicotinamide  (cytosol)
   Genes: BD89_RS20960 or BD89_RS01145

Genes: WP_000985542.1, WP_000114286.1, 1005415.3.654_2_5.peg, 1005415.3.3888_6.peg, BD89_RS21295, BD89_RS07100, WP_010917852.1, BD89_RS19185, 1005415.3.243_19_17.peg, WP_001028088.1, BD89_RS18545, 1005415.3.1888.peg, BD89_RS07630, BD89_RS03320, WP_000226815.1, BD89_RS20960, BD89_RS01145, WP_001302045.1, 1005415.3.655_8.peg, 1005415.3.2287_10.peg